Model Exported from COBRA Toolbox (hongzhonglu/yeast_GEM_multi_omics_analysis): Transport [m, mm]
Organism: Saccharomyces cerevisiae S288C
5 reactions and 3 genes.

1. H+ transport, mitochondrion-mitochondrial membrane (r_3957)
   H+ (s_0799) <-> H+ (s_3094)  (cytoplasm)

2. glycerol 3-phosphate transport, mitochondrion-mitochondrial membrane (r_3958)
   glycerol 3-phosphate (s_0770) <-> glycerol 3-phosphate (s_3218)  (cytoplasm)

3. CTP transport, mitochondrion-mitochondrial membrane (r_3960)
   CTP (s_0541) <-> CTP (s_3093)  (cytoplasm)
   Genes: RIM2

4. phosphate transport, mitochondrion-mitochondrial membrane (r_3961)
   phosphate (s_1326) <-> phosphate (s_3228)  (cytoplasm)
   Genes: PIC2 or MIR1

5. diphosphate transport, mitochondrion-mitochondrial membrane (r_3962)
   diphosphate (s_0636) <-> diphosphate (s_3095)  (cytoplasm)